One subsystem of Hyphomicrobium-nitrativorans (paromita98/RECONSTRUCTION-OF-GENOME-SCALE-METABOLIC-MODEL), a genome-scale metabolic model of Hyphomicrobium nitrativorans: 4 reactions and 2 genes.

1. 5-Methyltetrahydropteroyltri-L-glutamate:L-homocysteine S-methyltransferase, EC 2.1.1.14
   Homocysteine + 5-Methyltetrahydropteroyltri-L-glutamate => L-Methionine + Tetrahydropteroyltri-L-glutamate  (cytosol)
   Genes: NC_022997_1_1961181_1963538

2. ATP:L-methionine S-adenosyltransferase, EC 2.5.1.6, 2.4.2.13
   H2O + ATP + L-Methionine => H+ + Phosphate + PPi + S-Adenosyl-L-methionine  (cytosol)
   Genes: NC_022997_1_1596414_1597613

3. 5-methyltetrahydropteroyltri-L-glutamate:L-selenohomocysteine Se-methyltransferase, EC 2.1.1.14
   5-Methyltetrahydropteroyltri-L-glutamate + Selenohomocysteine <=> Tetrahydropteroyltri-L-glutamate + Selenomethionine  (cytosol)
   Genes: NC_022997_1_1961181_1963538

4. ATP:L-selenomethione S-adenosyltransferase, EC 2.5.1.6, 2.4.2.13
   H2O + ATP + Selenomethionine => H+ + Phosphate + PPi + Se-Adenosylselenomethionine  (cytosol)
   Genes: NC_022997_1_1596414_1597613

Genes: NC_022997_1_1596414_1597613, NC_022997_1_1961181_1963538

Subsystem: S-adenosyl-L-methionine cycle II